Organism: Mus musculus
Category: Metabolite Pathway / Metabolic

Reactions among these elements
1. Dihydroxyacetone phosphate + NADH => Glycerol 3-phosphate + NAD; enzyme: Glycerol-3-phosphate dehydrogenase [NAD(+)], cytoplasmic (Gpd1)
2. Stearoyl-CoA + Glycerol 3-phosphate => Coenzyme A + LysoPA(18:0/0:0); enzyme: Glycerol-3-phosphate acyltransferase (Gpam), glycerol-3-phosphate acyltransferase
3. LysoPA(18:0/0:0) + Adrenoyl-CoA => Coenzyme A + PA(18:0/22:4(7Z,10Z,13Z,16Z)); enzyme: 1-Acyl-sn-glycerol-3-phosphate acyltransferase (Agpat2)
4. PA(18:0/22:4(7Z,10Z,13Z,16Z)) + Water => DG(18:0/22:4(7Z,10Z,13Z,16Z)/0:0) + Phosphate; enzyme: Phosphatidate phosphatase (Lpin1)
5. DG(18:0/22:4(7Z,10Z,13Z,16Z)/0:0) + Docosanoyl-CoA => TG(18:0/22:4(7Z,10Z,13Z,16Z)/22:0) + Coenzyme A; enzyme: Diacylglycerol O-acyltransferase

Proteins
Glycerol-3-phosphate dehydrogenase [NAD(+)], cytoplasmic (Gpd1, P13707)

Metabolites
Adrenoyl-CoA; Coenzyme A; DG(18:0/22:4(7Z,10Z,13Z,16Z)/0:0); Dihydroxyacetone phosphate; Docosanoyl-CoA; Glycerol 3-phosphate; Hydrogen Ion; LysoPA(18:0/0:0); NAD; NADH; PA(18:0/22:4(7Z,10Z,13Z,16Z)); Phosphate; Stearoyl-CoA; TG(18:0/22:4(7Z,10Z,13Z,16Z)/22:0); Water

Description
A triglyceride (TG, triacylglycerol, TAG, or triacylglyceride) is an ester derived from glycerol and three fatty acids. Triglycerides are the main constituents of body fat in humans and other animals, as well as vegetable fat. They are also present in the blood to enable the bidirectional transference of adipose fat and blood glucose from the liver, and are a major component of human skin oils. (Wikipedia) De novo biosynthesis of triglycerides is also known as the phosphatidic acid pathway, and it is mainly associated with the liver and adipose tissue. All membrane-localized enzymes are coloured dark green in the image. First, dihydroxyacetone phosphate (or glycerone phosphate) from glycolysis is used by the cytosolic enzyme glycerol-3-phosphate dehydrogenase [NAD(+)] to synthesize sn-glycerol 3-phosphate. Second, the mitochondrial outer membrane enzyme glycerol-3-phosphate acyltransferase esterifies an acyl-group to the sn-1 position of sn-glycerol 3-phosphate to form 1-acyl-sn-glycerol 3-phosphate (lysophosphatidic acid or LPA). The next three steps are localized to the endoplasmic reticulum membrane. The enzyme 1-acyl-sn-glycerol-3-phosphate acyltransferase converts LPA into phosphatidic acid (1,2-diacyl-sn-glycerol 3-phosphate) by esterifying an acyl-group to the sn-2 position of the glycerol backbone. Next, magnesium-dependent phosphatidate phosphatase catalyzes the conversion of phosphatidic acid into diacylglycerol. Last, the enzyme diacylglycerol O-acyltransferase synthesizes triacylglycerol from diacylglycerol and a fatty acyl-CoA.

References
PMID 3027100, PMID 3755721, PMID 3015943, PMID 1721057, PMID 16682971, PMID 16141072, PMID 9299423, PMID 14656967, PMID 15367102, PMID 11792863, PMID 11138012, PMID 9789033

Pathway: De Novo Triacylglycerol Biosynthesis TG(18:0/22:4(7Z,10Z,13Z,16Z)/22:0) (SMP0133261)